A KEGG organism pathway
Organism: Sphingopyxis sp. BSN-002 (Prokaryotes > Bacteria > Alphaproteobacteria > Sphingopyxis)
Projected from a reference pathway through KEGG orthologs, so not all of it need apply to this organism.

Reactions:
  1-Hydroxymethylnaphthalene => 1-Naphthaldehyde. 1-Hydroxymethylnaphthalene + NAD+ <=> 1-Naphthaldehyde + NADH + H+ (R06917, EC 1.1.1.1). Catalysed by S-(hydroxymethyl)glutathione dehydrogenase / alcohol dehydrogenase: L7H23_11720, L7H23_15090; alcohol dehydrogenase, propanol-preferring: L7H23_05355.
  (2-Naphthyl)methanol => 2-Naphthaldehyde. (2-Naphthyl)methanol + NAD+ <=> 2-Naphthaldehyde + NADH + H+ (R06927, EC 1.1.1.1). Catalysed by S-(hydroxymethyl)glutathione dehydrogenase / alcohol dehydrogenase: L7H23_11720, L7H23_15090; alcohol dehydrogenase, propanol-preferring: L7H23_05355.

The pathway described above: Naphthalene degradation - Sphingopyxis sp. BSN-002
KEGG pathway spbs00626
Class: Metabolism > Xenobiotics biodegradation and metabolism
